Valine, leucine and isoleucine degradation in an organism or community that the file does not name
Subsystem of SRR9219957.asm1 (Gibbons-Lab/2021_microbiome_course_data), a genome-scale metabolic model of an organism or community that the file does not name. It holds 8 reactions and 8 genes.
The model file names no subsystems; reactions are grouped by the subsystem or pathway that their identifiers have in BiGG, VMH, KEGG or MetaCyc, so a group may be only a fragment of its pathway.

reaction | equation | compartment | EC | gene rule | PMID
3-hydroxyacyl-CoA dehydratase (3-hydroxyisobutyryl-CoA) (mitochondria) | 2-Methylprop-2-enoyl-CoA + H2O -> (S)-3-Hydroxyisobutyryl-CoA | cytosol | 4.2.1.17 | k141_31_8 | -
2-oxoisovalerate dehydrogenase (acylating; 4-methyl-2-oxopentaoate) | 4-Methyl-2-oxopentanoate + CoA + NAD+ <-> CO2 + Isovaleryl-CoA + NADH | cytosol | 1.2.1.25 | k141_17_48 or (k141_17_47 and k141_17_48 and k141_17_49) or (k141_17_47 and k141_17_48 and k141_17_50) or (k141_17_48 and k141_17_49 and k141_17_50) or (k141_17_47 and k141_17_48 and k141_17_49 and k141_17_50) | -
2-oxoisovalerate dehydrogenase (acylating; 3-methyl-2-oxobutanoate) | 3-Methyl-2-oxobutanoate + CoA + NAD+ -> CO2 + Isobutyryl-CoA + NADH | cytosol | 1.2.1.25 | k141_17_48 or (k141_17_47 and k141_17_48 and k141_17_49) or (k141_17_47 and k141_17_48 and k141_17_50) or (k141_17_48 and k141_17_49 and k141_17_50) or (k141_17_47 and k141_17_48 and k141_17_49 and k141_17_50) | -
2-oxoisovalerate dehydrogenase (acylating; 3-methyl-2-oxopentanoate) | (S)-3-Methyl-2-oxopentanoate + CoA + NAD+ -> 2-Methylbutanoyl-CoA + CO2 + NADH | cytosol | 1.2.1.25 | k141_17_48 or (k141_17_47 and k141_17_48 and k141_17_49) or (k141_17_47 and k141_17_48 and k141_17_50) or (k141_17_48 and k141_17_49 and k141_17_50) or (k141_17_47 and k141_17_48 and k141_17_49 and k141_17_50) | -
2-oxoisovalerate dehydrogenase (acylating; 3-methyl-2-oxopentanoate) | 2-Methylbutanoyl-CoA + FAD -> Trans-2-Methylbut-2-enoyl-CoA + FADH2 | cytosol | 1.3.99.3 | - | -
2 Methylprop 2 enoyl CoA  2 Methylbut 2 enoyl CoA | Trans-2-Methylbut-2-enoyl-CoA + H2O -> (S)-3-Hydroxy-2-methylbutyryl-CoA | cytosol | 4.2.1.17 | k141_31_8 | -
3 hydroxyacyl CoA dehydrogenase  2 Methylacetoacetyl CoA | (S)-3-Hydroxy-2-methylbutyryl-CoA + NAD+ <-> 2-Methyl-3-acetoacetyl-CoA + H+ + NADH | cytosol | 1.1.1.178, 1.1.1.35 | k141_23_18 or k141_44_40 | -
2-Methylacetyl-CoA thiolase | 2-Methyl-3-acetoacetyl-CoA + CoA -> Acetyl-CoA + Propanoyl-CoA | cytosol | 2.3.1.16, 2.3.1.9 | k141_22_118 | -